# Fatty acid metabolism - Arvicola amphibius (Eurasian water vole) (part 2 of 2)
KEGG pathway aamp01212
Organism: Arvicola amphibius (Eurasian water vole) (Eukaryotes > Animals > Mammals > Rodents)
The steps and any description are KEGG's general ones. This genome's genes are matched to them by orthology.

beta-Oxidation (module M00087, complete in this genome):
25) Butanoyl-CoA <=> Crotonoyl-CoA. Butanoyl-CoA + FAD <=> FADH2 + Crotonoyl-CoA (R01175, EC 1.3.3.6, 1.3.8.1, 1.3.8.7). Catalysed by acyl-CoA oxidase: Acox3, Acox1; butyryl-CoA dehydrogenase: Acads; acyl-CoA dehydrogenase: Acadm; short-chain 2-methylacyl-CoA dehydrogenase: Acadsb.
26) Crotonoyl-CoA <=> (S)-3-Hydroxybutanoyl-CoA. (S)-3-Hydroxybutanoyl-CoA <=> Crotonoyl-CoA + H2O (R03026, EC 4.2.1.17). Catalysed by enoyl-CoA hydratase: Echs1; enoyl-CoA hydratase / 3-hydroxyacyl-CoA dehydrogenase / 3,2-trans-enoyl-CoA isomerase: Ehhadh; enoyl-CoA hydratase / long-chain 3-hydroxyacyl-CoA dehydrogenase: Hadha.
27) (S)-3-Hydroxybutanoyl-CoA <=> Acetoacetyl-CoA. (S)-3-Hydroxybutanoyl-CoA + NAD+ <=> Acetoacetyl-CoA + NADH + H+ (R01975, EC 1.1.1.35). Catalysed by 3-hydroxyacyl-CoA dehydrogenase: Hadh; enoyl-CoA hydratase / 3-hydroxyacyl-CoA dehydrogenase / 3,2-trans-enoyl-CoA isomerase: Ehhadh.
28) Acetoacetyl-CoA <=> Acetyl-CoA. 2 Acetyl-CoA <=> CoA + Acetoacetyl-CoA (R00238, EC 2.3.1.16, 2.3.1.9). Catalysed by acetyl-CoA C-acetyltransferase: Acat1, 119820386, 121677276; acetyl-CoA acyltransferase 2: Acaa2; acetyl-CoA acyltransferase: Hadhb; acetyl-CoA acyltransferase 1: 119809014, 119809112.

Fatty acid elongation in mitochondria (module M00085, complete in this genome):
1) Acyl-CoA + Acetyl-CoA => 3-Oxoacyl-CoA. Acyl-CoA + Acetyl-CoA <=> CoA + 3-Oxoacyl-CoA (R00391, EC 2.3.1.16). Catalysed by acetyl-CoA acyltransferase 2: Acaa2; acetyl-CoA acyltransferase: Hadhb.
2) 3-Oxoacyl-CoA => (3S)-3-Hydroxyacyl-CoA. (3S)-3-Hydroxyacyl-CoA + NAD+ <=> 3-Oxoacyl-CoA + NADH + H+ (R01778, EC 1.1.1.211, 1.1.1.35). Catalysed by 3-hydroxyacyl-CoA dehydrogenase: Hadh; enoyl-CoA hydratase / long-chain 3-hydroxyacyl-CoA dehydrogenase: Hadha.
3) (3S)-3-Hydroxyacyl-CoA => trans-2,3-Dehydroacyl-CoA. (3S)-3-Hydroxyacyl-CoA <=> trans-2,3-Dehydroacyl-CoA + H2O (R02685, EC 4.2.1.17). Catalysed by enoyl-CoA hydratase: Echs1; enoyl-CoA hydratase / long-chain 3-hydroxyacyl-CoA dehydrogenase: Hadha.
4) trans-2,3-Dehydroacyl-CoA => Acyl-CoA. Acyl-CoA + NADP+ <=> trans-2,3-Dehydroacyl-CoA + NADPH + H+ (R07162, EC 1.3.1.38). Catalysed by mitochondrial enoyl-[acyl-carrier protein] reductase / trans-2-enoyl-CoA reductase: Mecr.
5) From the substrate of step 1: Butanoyl-CoA + Acetyl-CoA <=> 3-Oxohexanoyl-CoA. Reaction R01177 (Acat1, 119820386, 121677276, Acaa2, Hadhb, 119809014, 119809112), as in step 24 of module M00087.
6) 3-Oxohexanoyl-CoA <=> (S)-Hydroxyhexanoyl-CoA. Reaction R04748 (Hadh, Ehhadh, Hadha), as in step 23 of module M00087.
7) (S)-Hydroxyhexanoyl-CoA <=> trans-Hex-2-enoyl-CoA. Reaction R04749 (Echs1, Ehhadh, Hadha), as in step 22 of module M00087.
8) trans-Hex-2-enoyl-CoA => Hexanoyl-CoA. trans-Hex-2-enoyl-CoA + NADPH + H+ <=> Hexanoyl-CoA + NADP+ (R06985, EC 1.3.1.38). Catalysed by mitochondrial enoyl-[acyl-carrier protein] reductase / trans-2-enoyl-CoA reductase: Mecr.
9) Hexanoyl-CoA + Acetyl-CoA <=> 3-Oxooctanoyl-CoA. Reaction R04747 (Acaa2, Hadhb, 119809014, 119809112), as in step 20 of module M00087.
10) 3-Oxooctanoyl-CoA <=> (S)-3-Hydroxyoctanoyl-CoA. Reaction R04745 (Hadh, Ehhadh, Hadha), as in step 19 of module M00087.
11) (S)-3-Hydroxyoctanoyl-CoA <=> trans-Oct-2-enoyl-CoA. Reaction R04746 (Echs1, Ehhadh, Hadha), as in step 18 of module M00087.
12) trans-Oct-2-enoyl-CoA => Octanoyl-CoA. Octanoyl-CoA + NADP+ <=> trans-Oct-2-enoyl-CoA + NADPH + H+ (R03776, EC 1.3.1.38). Catalysed by mitochondrial enoyl-[acyl-carrier protein] reductase / trans-2-enoyl-CoA reductase: Mecr.
13) Octanoyl-CoA + Acetyl-CoA <=> 3-Oxodecanoyl-CoA. Reaction R03778 (Acaa2, Hadhb, 119809014, 119809112), as in step 16 of module M00087.
14) 3-Oxodecanoyl-CoA <=> (S)-Hydroxydecanoyl-CoA. Reaction R04743 (Hadh, Ehhadh, Hadha), as in step 15 of module M00087.
15) (S)-Hydroxydecanoyl-CoA <=> trans-Dec-2-enoyl-CoA. Reaction R04744 (Echs1, Ehhadh, Hadha), as in step 14 of module M00087.
16) trans-Dec-2-enoyl-CoA => Decanoyl-CoA. Decanoyl-CoA + NADP+ <=> trans-Dec-2-enoyl-CoA + NADPH + H+ (R04753, EC 1.3.1.38). Catalysed by mitochondrial enoyl-[acyl-carrier protein] reductase / trans-2-enoyl-CoA reductase: Mecr.
17) Decanoyl-CoA + Acetyl-CoA <=> 3-Oxododecanoyl-CoA. Reaction R04742 (Acaa2, Hadhb, 119809014, 119809112), as in step 12 of module M00087.
18) 3-Oxododecanoyl-CoA <=> (S)-3-Hydroxydodecanoyl-CoA. Reaction R04741 (Hadh, Ehhadh, Hadha), as in step 11 of module M00087.
19) (S)-3-Hydroxydodecanoyl-CoA <=> 2-trans-Dodecenoyl-CoA. Reaction R04170 (Echs1, Ehhadh, Hadha), as in step 10 of module M00087.
20) 2-trans-Dodecenoyl-CoA => Lauroyl-CoA. Lauroyl-CoA + NADP+ <=> 2-trans-Dodecenoyl-CoA + NADPH + H+ (R03856, EC 1.3.1.38). Catalysed by mitochondrial enoyl-[acyl-carrier protein] reductase / trans-2-enoyl-CoA reductase: Mecr.
21) Lauroyl-CoA + Acetyl-CoA <=> 3-Oxotetradecanoyl-CoA. Reaction R03858 (Acaa2, Hadhb, 119809014, 119809112), as in step 8 of module M00087.
22) 3-Oxotetradecanoyl-CoA <=> (S)-3-Hydroxytetradecanoyl-CoA. Reaction R04739 (Hadh, Ehhadh, Hadha), as in step 7 of module M00087.
23) (S)-3-Hydroxytetradecanoyl-CoA <=> trans-Tetradec-2-enoyl-CoA. Reaction R04740 (Echs1, Ehhadh, Hadha), as in step 6 of module M00087.
24) trans-Tetradec-2-enoyl-CoA => Tetradecanoyl-CoA. Tetradecanoyl-CoA + NADP+ <=> trans-Tetradec-2-enoyl-CoA + NADPH + H+ (R03989, EC 1.3.1.38). Catalysed by mitochondrial enoyl-[acyl-carrier protein] reductase / trans-2-enoyl-CoA reductase: Mecr.
25) Tetradecanoyl-CoA + Acetyl-CoA <=> 3-Oxopalmitoyl-CoA. Reaction R03991 (Acaa2, Hadhb, 119809014, 119809112), as in step 4 of module M00087.
26) 3-Oxopalmitoyl-CoA <=> (S)-3-Hydroxyhexadecanoyl-CoA. Reaction R04737 (Hadh, Ehhadh, Hadha), as in step 3 of module M00087.
27) (S)-3-Hydroxyhexadecanoyl-CoA <=> trans-Hexadec-2-enoyl-CoA. Reaction R04738 (Echs1, Ehhadh, Hadha), as in step 2 of module M00087.
28) trans-Hexadec-2-enoyl-CoA => Palmitoyl-CoA. Palmitoyl-CoA + NADP+ <=> trans-Hexadec-2-enoyl-CoA + NADPH + H+ (R01278, EC 1.3.1.38). Catalysed by mitochondrial enoyl-[acyl-carrier protein] reductase / trans-2-enoyl-CoA reductase: Mecr.

beta-Oxidation, peroxisome, VLCFA (module M00861, complete in this genome):
1) (6Z,9Z,12Z,15Z,18Z,21Z)-Tetracosahexaenoyl-CoA => (2E,6Z,9Z,12Z,15Z,18Z,21Z)-Tetracosaheptaenoyl-CoA. (6Z,9Z,12Z,15Z,18Z,21Z)-Tetracosahexaenoyl-CoA + Oxygen <=> (2E,6Z,9Z,12Z,15Z,18Z,21Z)-Tetracosaheptaenoyl-CoA + Hydrogen peroxide (R07934, EC 1.3.3.6). Catalysed by acyl-CoA oxidase: Acox3, Acox1.
2) (2E,6Z,9Z,12Z,15Z,18Z,21Z)-Tetracosaheptaenoyl-CoA => (3R,6Z,9Z,12Z,15Z,18Z,21Z)-3-Hydroxytetracosahexaenoyl-CoA. (3R,6Z,9Z,12Z,15Z,18Z,21Z)-3-Hydroxytetracosahexaenoyl-CoA <=> (2E,6Z,9Z,12Z,15Z,18Z,21Z)-Tetracosaheptaenoyl-CoA + H2O (R07935, EC 4.2.1.119). Catalysed by (3R)-3-hydroxyacyl-CoA dehydrogenase / 3a,7a,12a-trihydroxy-5b-cholest-24-enoyl-CoA hydratase / enoyl-CoA hydratase 2: Hsd17b4 (119815878).
3) (3R,6Z,9Z,12Z,15Z,18Z,21Z)-3-Hydroxytetracosahexaenoyl-CoA => (6Z,9Z,12Z,15Z,18Z,21Z)-3-Oxotetracosahexaenoyl-CoA. (3R,6Z,9Z,12Z,15Z,18Z,21Z)-3-Hydroxytetracosahexaenoyl-CoA + NAD+ <=> (6Z,9Z,12Z,15Z,18Z,21Z)-3-Oxotetracosahexaenoyl-CoA + NADH + H+ (R07936, EC 1.1.1.-). Catalysed by (3R)-3-hydroxyacyl-CoA dehydrogenase / 3a,7a,12a-trihydroxy-5b-cholest-24-enoyl-CoA hydratase / enoyl-CoA hydratase 2: Hsd17b4.
4) (6Z,9Z,12Z,15Z,18Z,21Z)-3-Oxotetracosahexaenoyl-CoA => (4Z,7Z,10Z,13Z,16Z,19Z)-Docosahexaenoyl-CoA. (4Z,7Z,10Z,13Z,16Z,19Z)-Docosahexaenoyl-CoA + Acetyl-CoA <=> CoA + (6Z,9Z,12Z,15Z,18Z,21Z)-3-Oxotetracosahexaenoyl-CoA (R07937, EC 2.3.1.16, 2.3.1.176). Catalysed by acetyl-CoA acyltransferase 1: 119809014, 119809112; sterol carrier protein 2: Scp2 (119817760).
5) New starting compound: (6Z,9Z,12Z,15Z,18Z)-Tetracosapentaenoyl-CoA => (2E,6Z,9Z,12Z,15Z,18Z)-Tetracosahexaenoyl-CoA. (6Z,9Z,12Z,15Z,18Z)-Tetracosapentaenoyl-CoA + Oxygen <=> (2E,6Z,9Z,12Z,15Z,18Z)-Tetracosahexaenoyl-CoA + Hydrogen peroxide (R07950, EC 1.3.3.6). Catalysed by acyl-CoA oxidase: Acox3, Acox1.
6) (2E,6Z,9Z,12Z,15Z,18Z)-Tetracosahexaenoyl-CoA => (3R,6Z,9Z,12Z,15Z,18Z)-3-Hydroxytetracosapentaenoyl-CoA. (3R,6Z,9Z,12Z,15Z,18Z)-3-Hydroxytetracosapentaenoyl-CoA <=> (2E,6Z,9Z,12Z,15Z,18Z)-Tetracosahexaenoyl-CoA + H2O (R07951, EC 4.2.1.119). Catalysed by (3R)-3-hydroxyacyl-CoA dehydrogenase / 3a,7a,12a-trihydroxy-5b-cholest-24-enoyl-CoA hydratase / enoyl-CoA hydratase 2: Hsd17b4.
7) (3R,6Z,9Z,12Z,15Z,18Z)-3-Hydroxytetracosapentaenoyl-CoA => (6Z,9Z,12Z,15Z,18Z)-3-Oxotetracosapentaenoyl-CoA. (3R,6Z,9Z,12Z,15Z,18Z)-3-Hydroxytetracosapentaenoyl-CoA + NAD+ <=> (6Z,9Z,12Z,15Z,18Z)-3-Oxotetracosapentaenoyl-CoA + NADH + H+ (R07952, EC 1.1.1.-). Catalysed by (3R)-3-hydroxyacyl-CoA dehydrogenase / 3a,7a,12a-trihydroxy-5b-cholest-24-enoyl-CoA hydratase / enoyl-CoA hydratase 2: Hsd17b4.
8) (6Z,9Z,12Z,15Z,18Z)-3-Oxotetracosapentaenoyl-CoA => (4Z,7Z,10Z,13Z,16Z)-Docosapentaenoyl-CoA. (4Z,7Z,10Z,13Z,16Z)-Docosapentaenoyl-CoA + Acetyl-CoA <=> CoA + (6Z,9Z,12Z,15Z,18Z)-3-Oxotetracosapentaenoyl-CoA (R07953, EC 2.3.1.16, 2.3.1.176). Catalysed by acetyl-CoA acyltransferase 1: 119809014, 119809112; sterol carrier protein 2: Scp2.

Fatty acid biosynthesis, initiation (module M00082, complete in this genome):
1) Acetyl-CoA => Malonyl-CoA. ATP + Acetyl-CoA + HCO3- <=> ADP + Orthophosphate + Malonyl-CoA (R00742, EC 6.4.1.2). Catalysed by acetyl-CoA carboxylase / biotin carboxylase 1: Acaca (119811154).
2) Malonyl-CoA => Malonyl-[acyl-carrier protein]. Malonyl-CoA + Acyl-carrier protein <=> CoA + Malonyl-[acyl-carrier protein] (R01626, EC 2.3.1.39, 2.3.1.85). Catalysed by [acyl-carrier-protein] S-malonyltransferase: Mcat (119822982); fatty acid synthase, animal type: Fasn.
3) From the substrate of step 1: Acetyl-CoA => Acetyl-[acyl-carrier protein]. Acetyl-CoA + Acyl-carrier protein <=> CoA + Acetyl-[acyl-carrier protein] (R01624, EC 2.3.1.85). Catalysed by fatty acid synthase, animal type: Fasn.
4) Acetyl-[acyl-carrier protein] + Malonyl-[acyl-carrier protein] => Acetoacetyl-[acp]. Reaction R04355 (Fasn, Oxsm), as in step 1 of module M00083.

Further reactions:
* Hexadecanoic acid => Palmitoyl-CoA. ATP + Hexadecanoic acid + CoA <=> AMP + Palmitoyl-CoA + Diphosphate (R01280, EC 6.2.1.3). Catalysed by long-chain-fatty-acid---CoA ligase: Acsl4 (119804592), Acsl1 (119812038), Acsl6 (119812079), Acsl3 (119820762), Acsl5 (119823120); long-chain-fatty-acid---CoA ligase: Acsbg1 (119810667), 119813589, Acsbg2 (119820375).
* Hexadecanoyl-[acp] => Hexadecanoic acid. Hexadecanoyl-[acp] + H2O <=> Acyl-carrier protein + Hexadecanoic acid (R01706, EC 2.3.1.85). Catalysed by fatty acid synthase, animal type: Fasn.
* Hexadecanoyl-[acp] => 3-Oxostearoyl-[acp]. Hexadecanoyl-[acp] + Malonyl-[acyl-carrier protein] <=> 3-Oxostearoyl-[acp] + Acyl-carrier protein + CO2 (R07762, EC 2.3.1.179, 2.3.1.199). Catalysed by 3-oxoacyl-[acyl-carrier-protein] synthase II: Oxsm; elongation of very long chain fatty acids protein 6: Elovl6 (119801493).
* Palmitoyl-CoA => Hexadecanoic acid. Palmitoyl-CoA + H2O <=> CoA + Hexadecanoic acid (R01274, EC 3.1.2.22). Catalysed by palmitoyl-protein thioesterase: Ppt1 (119816897), Ppt2 (119822496).
* Palmitoyl-CoA => 3-Oxostearoyl-CoA. Malonyl-CoA + Palmitoyl-CoA <=> 3-Oxostearoyl-CoA + CoA + CO2 (R07758, EC 2.3.1.199). Catalysed by elongation of very long chain fatty acids protein 6: Elovl6.
* 3-Oxostearoyl-CoA => 3-Hydroxyoctadecanoyl-CoA. 3-Oxostearoyl-CoA + NADPH + H+ <=> 3-Hydroxyoctadecanoyl-CoA + NADP+ (R07759, EC 1.1.1.330). Catalysed by 17beta-estradiol 17-dehydrogenase / very-long-chain 3-oxoacyl-CoA reductase: Hsd17b12 (119814043).
* 3-Hydroxyoctadecanoyl-CoA => (2E)-Octadecenoyl-CoA. 3-Hydroxyoctadecanoyl-CoA <=> (2E)-Octadecenoyl-CoA + H2O (R07760, EC 4.2.1.134). Catalysed by very-long-chain (3R)-3-hydroxyacyl-CoA dehydratase: Hacd3 (119809027), Hacd1 (119816780), Hacd4 (119817072), Hacd2 (119824791).
* (2E)-Octadecenoyl-CoA => Stearoyl-CoA. (2E)-Octadecenoyl-CoA + NADPH + H+ <=> Stearoyl-CoA + NADP+ (R07761, EC 1.3.1.93). Catalysed by very-long-chain enoyl-CoA reductase: Tecr (119801779).
* Links Stearoyl-CoA and Oleoyl-CoA. Stearoyl-CoA + 2 Ferrocytochrome b5 + Oxygen + 2 H+ <=> Oleoyl-CoA + 2 Ferricytochrome b5 + 2 H2O (R02222, EC 1.14.19.1). Catalysed by stearoyl-CoA desaturase (Delta-9 desaturase): 119806303, 119811829, 119818764, 119820725.
* Linoleoyl-CoA => gamma-Linolenoyl-CoA. Linoleoyl-CoA + 2 Ferrocytochrome b5 + Oxygen + 2 H+ <=> gamma-Linolenoyl-CoA + 2 Ferricytochrome b5 + 2 H2O (R03814, EC 1.14.19.3). Catalysed by acyl-CoA 6-desaturase (Delta-6 desaturase): Fads2 (119814598).
* (9Z,12Z,15Z)-Octadecatrienoyl-CoA => (6Z,9Z,12Z,15Z)-Octadecatetraenoyl-CoA. (9Z,12Z,15Z)-Octadecatrienoyl-CoA + 2 Ferrocytochrome b5 + Oxygen + 2 H+ <=> (6Z,9Z,12Z,15Z)-Octadecatetraenoyl-CoA + 2 Ferricytochrome b5 + 2 H2O (R07933, EC 1.14.19.3). Catalysed by acyl-CoA 6-desaturase (Delta-6 desaturase): Fads2.
* Oleoyl-CoA => (6Z,9Z)-Octadecadienoyl-CoA. Oleoyl-CoA + 2 Ferrocytochrome b5 + Oxygen + 2 H+ <=> (6Z,9Z)-Octadecadienoyl-CoA + 2 Ferricytochrome b5 + 2 H2O (R12167, EC 1.14.19.3). Catalysed by acyl-CoA 6-desaturase (Delta-6 desaturase): Fads2.
* L-Palmitoylcarnitine => Palmitoyl-CoA. Palmitoyl-CoA + L-Carnitine <=> CoA + L-Palmitoylcarnitine (R01923, EC 2.3.1.21). Catalysed by carnitine O-palmitoyltransferase 1, liver isoform: Cpt1a (119819005); carnitine O-palmitoyltransferase 2: Cpt2 (119817978); carnitine O-palmitoyltransferase 1, muscle isoform: Cpt1b (119822804); carnitine O-palmitoyltransferase 1, brain isoform: Cpt1c (119802933).
* (9Z,12Z,15Z,18Z,21Z)-Tetracosapentaenoyl-CoA => (6Z,9Z,12Z,15Z,18Z,21Z)-Tetracosahexaenoyl-CoA. (9Z,12Z,15Z,18Z,21Z)-Tetracosapentaenoyl-CoA + 2 Ferrocytochrome b5 + Oxygen + 2 H+ <=> (6Z,9Z,12Z,15Z,18Z,21Z)-Tetracosahexaenoyl-CoA + 2 Ferricytochrome b5 + 2 H2O (R11110, EC 1.14.19.3). Catalysed by acyl-CoA 6-desaturase (Delta-6 desaturase): Fads2.
* (9Z,12Z,15Z,18Z)-Tetracosatetraenoyl-CoA => (6Z,9Z,12Z,15Z,18Z)-Tetracosapentaenoyl-CoA. (9Z,12Z,15Z,18Z)-Tetracosatetraenoyl-CoA + 2 Ferrocytochrome b5 + Oxygen + 2 H+ <=> (6Z,9Z,12Z,15Z,18Z)-Tetracosapentaenoyl-CoA + 2 Ferricytochrome b5 + 2 H2O (R11111, EC 1.14.19.3). Catalysed by acyl-CoA 6-desaturase (Delta-6 desaturase): Fads2.
* Icosenoyl-CoA => (8Z,11Z)-Icosadienoyl-CoA. Icosenoyl-CoA + 2 Ferrocytochrome b5 + Oxygen + 2 H+ <=> (8Z,11Z)-Icosadienoyl-CoA + 2 Ferricytochrome b5 + 2 H2O (R12168, EC 1.14.19.3). Catalysed by acyl-CoA 6-desaturase (Delta-6 desaturase): Fads2.
* (8Z,11Z)-Icosadienoyl-CoA => (5Z,8Z,11Z)-Icosatrienoyl-CoA. (8Z,11Z)-Icosadienoyl-CoA + 2 Ferrocytochrome b5 + Oxygen + 2 H+ <=> (5Z,8Z,11Z)-Icosatrienoyl-CoA + 2 Ferricytochrome b5 + 2 H2O (R12169, EC 1.14.19.44). Catalysed by acyl-CoA (8-3)-desaturase (Delta-5 desaturase): Fads1 (119813303).
* (11Z,14Z,17Z)-Icosatrienoyl-CoA => (8Z,11Z,14Z,17Z)-Icosatetraenoyl-CoA. (11Z,14Z,17Z)-Icosatrienoyl-CoA + 2 Ferrocytochrome b5 + Oxygen + 2 H+ <=> (8Z,11Z,14Z,17Z)-Icosatetraenoyl-CoA + 2 Ferricytochrome b5 + 2 H2O (R12170, EC 1.14.19.3). Catalysed by acyl-CoA 6-desaturase (Delta-6 desaturase): Fads2.
* (8Z,11Z,14Z,17Z)-Icosatetraenoyl-CoA => (5Z,8Z,11Z,14Z,17Z)-Icosapentaenoyl-CoA. (8Z,11Z,14Z,17Z)-Icosatetraenoyl-CoA + 2 Ferrocytochrome b5 + Oxygen + 2 H+ <=> (5Z,8Z,11Z,14Z,17Z)-Icosapentaenoyl-CoA + 2 Ferricytochrome b5 + 2 H2O (R11060, EC 1.14.19.44). Catalysed by acyl-CoA (8-3)-desaturase (Delta-5 desaturase): Fads1.
* (11Z,14Z)-Icosadienoyl-CoA => 8,11,14-Eicosatrienoyl-CoA. (11Z,14Z)-Icosadienoyl-CoA + 2 Ferrocytochrome b5 + Oxygen + 2 H+ <=> 8,11,14-Eicosatrienoyl-CoA + 2 Ferricytochrome b5 + 2 H2O (R12171, EC 1.14.19.3). Catalysed by acyl-CoA 6-desaturase (Delta-6 desaturase): Fads2.
* 8,11,14-Eicosatrienoyl-CoA => Arachidonyl-CoA. 8,11,14-Eicosatrienoyl-CoA + 2 Ferrocytochrome b5 + Oxygen + 2 H+ <=> Arachidonyl-CoA + 2 Ferricytochrome b5 + 2 H2O (R11059, EC 1.14.19.44). Catalysed by acyl-CoA (8-3)-desaturase (Delta-5 desaturase): Fads1.
* Malonate => Malonyl-CoA. ATP + Malonate + CoA <=> AMP + Diphosphate + Malonyl-CoA (R12300, EC 6.2.1.76, 6.2.1.-). Catalysed by malonyl-CoA/methylmalonyl-CoA synthetase: Acsf3 (119802155).

Other genes on the map:
* Elovl2 (119817907): elongation of very long chain fatty acids protein 2 [K10205; EC 2.3.1.199]
* Elovl5 (119809075): elongation of very long chain fatty acids protein 5 [K10244; EC 2.3.1.199]
* Elovl1 (119816419): elongation of very long chain fatty acids protein 1 [K10247; EC 2.3.1.199]
* Elovl3 (119805978): elongation of very long chain fatty acids protein 3 [K10248; EC 2.3.1.199]
* Elovl4 (119809624): elongation of very long chain fatty acids protein 4 [K10249; EC 2.3.1.199]
* Elovl7 (119809735): elongation of very long chain fatty acids protein 7 [K10250; EC 2.3.1.199]
* Hsd17b8 (119822751): estradiol 17-beta-dehydrogenase 8 [K13370; EC 1.1.1.62, 1.1.1.239]

Modules complete in this genome:
* beta-Oxidation, acyl-CoA synthesis (M00086)
* Fatty acid elongation in endoplasmic reticulum (M00415)
* Fatty acid biosynthesis, initiation (M00082)
* Fatty acid biosynthesis, elongation (M00083)
* Fatty acid elongation in mitochondria (M00085)
* beta-Oxidation (M00087)
* beta-Oxidation, peroxisome, VLCFA (M00861)
* Fatty acid biosynthesis in mitochondria, animals (M00873)
